Arginine and proline metabolism - Paenibacillus sp. 32O-W
KEGG pathway pow00330
Organism: Paenibacillus sp. 32O-W (Prokaryotes > Bacteria > Bacilli > Paenibacillus)
Genes are placed on KEGG's reference pathway by orthology. The organism may not use every step.
Class: Metabolism > Amino acid metabolism

Proline biosynthesis, glutamate => proline (module M00015, complete in this genome)
1) L-Glutamate => L-Glutamyl 5-phosphate. ATP + L-Glutamate <=> ADP + L-Glutamyl 5-phosphate (R00239, EC 2.7.2.11). Catalysed by glutamate 5-kinase: IJ21_24260.
2) L-Glutamyl 5-phosphate => L-Glutamate 5-semialdehyde. L-Glutamate 5-semialdehyde + Orthophosphate + NADP+ <=> L-Glutamyl 5-phosphate + NADPH + H+ (R03313, EC 1.2.1.41). Catalysed by glutamate-5-semialdehyde dehydrogenase: IJ21_24250.
3) L-Glutamate 5-semialdehyde <=> (S)-1-Pyrroline-5-carboxylate. L-Glutamate 5-semialdehyde <=> (S)-1-Pyrroline-5-carboxylate + H2O (R03314). Non-enzymatic.
4) (S)-1-Pyrroline-5-carboxylate <=> L-Proline. L-Proline + NADP+ <=> (S)-1-Pyrroline-5-carboxylate + NADPH + H+ (R01251, EC 1.5.1.2). Catalysed by pyrroline-5-carboxylate reductase: IJ21_24240.

Proline degradation, proline => glutamate (module M00970, complete in this genome)
1) L-Proline => (S)-1-Pyrroline-5-carboxylate. L-Proline + Quinone <=> (S)-1-Pyrroline-5-carboxylate + Hydroquinone (R01253, EC 1.5.5.2). Catalysed by proline dehydrogenase: IJ21_21040.
2) (S)-1-Pyrroline-5-carboxylate <=> L-Glutamate 5-semialdehyde. L-Glutamate 5-semialdehyde <=> (S)-1-Pyrroline-5-carboxylate + H2O (R03314). Non-enzymatic.
3) L-Glutamate 5-semialdehyde => L-Glutamate. L-Glutamate 5-semialdehyde + NADP+ + H2O <=> L-Glutamate + NADPH + H+ (R13148, EC 1.2.1.88). Catalysed by 1-pyrroline-5-carboxylate dehydrogenase: IJ21_26840.

Polyamine biosynthesis, arginine => agmatine => putrescine => spermidine (module M00133, partly present)
1) L-Arginine => Agmatine. L-Arginine <=> Agmatine + CO2 (R00566, EC 4.1.1.19). Catalysed by arginine decarboxylase: IJ21_20170.
2) Agmatine => Putrescine. Reaction R01157. No gene is listed for this step.
3) New starting compound: S-Adenosyl-L-methionine => S-Adenosylmethioninamine. S-Adenosyl-L-methionine + H+ <=> S-Adenosylmethioninamine + CO2 (R00178, EC 4.1.1.50). Catalysed by S-adenosylmethionine decarboxylase: IJ21_15680.
4) S-Adenosylmethioninamine + Putrescine => Spermidine. S-Adenosylmethioninamine + Putrescine <=> 5'-Methylthioadenosine + Spermidine (R01920, EC 2.5.1.16). Catalysed by spermidine synthase: IJ21_00710, IJ21_02230.

Further reactions
* (S)-1-Pyrroline-5-carboxylate <=> L-Proline. L-Proline + NAD+ <=> (S)-1-Pyrroline-5-carboxylate + NADH + H+ (R01248, EC 1.5.1.2). Catalysed by pyrroline-5-carboxylate reductase: IJ21_24240.
* N(omega)-Hydroxyarginine => Nitric oxide. 2 N(omega)-Hydroxyarginine + Reduced flavodoxin + 2 Oxygen <=> 2 L-Citrulline + 2 Nitric oxide + Oxidized flavodoxin + 2 H2O (R11713, EC 1.14.14.47). Catalysed by nitric-oxide synthase, bacterial: IJ21_22840.
* 4-Guanidinobutanamide => 4-Guanidinobutanoate. 4-Guanidinobutanamide + H2O <=> 4-Guanidinobutanoate + Ammonia (R03180, EC 3.5.1.4). Catalysed by amidase: IJ21_32270, IJ21_43070.
* L-Arginine => N(omega)-Hydroxyarginine. 2 L-Arginine + 2 Reduced flavodoxin + 2 Oxygen <=> 2 N(omega)-Hydroxyarginine + 2 Oxidized flavodoxin + 2 H2O (R11712, EC 1.14.14.47). Catalysed by nitric-oxide synthase, bacterial: IJ21_22840.
* Agmatine => N-Carbamoylputrescine. Agmatine + H2O <=> N-Carbamoylputrescine + Ammonia (R01416, EC 3.5.3.12). Catalysed by agmatine deiminase: IJ21_04440.
* N-Carbamoylputrescine => Putrescine. N-Carbamoylputrescine + H2O <=> Putrescine + CO2 + Ammonia (R01152, EC 3.5.1.53). Catalysed by N-carbamoylputrescine amidase: IJ21_04450.
* Creatinine <=> Creatine. Creatinine + H2O <=> Creatine (R01884, EC 3.5.2.10). Catalysed by creatinine amidohydrolase: IJ21_43060, IJ21_48410.
* Creatinine => N-Methylhydantoin. Creatinine + H2O <=> N-Methylhydantoin + Ammonia (R02922, EC 3.5.4.21). Catalysed by cytosine/creatinine deaminase: IJ21_43050.
* L-Glutamate 5-semialdehyde => L-Glutamate. L-Glutamate 5-semialdehyde + NAD+ + H2O <=> L-Glutamate + NADH + H+ (R00245, EC 1.2.1.88). Catalysed by 1-pyrroline-5-carboxylate dehydrogenase: IJ21_26840.
* (S)-1-Pyrroline-5-carboxylate => L-Glutamate. (S)-1-Pyrroline-5-carboxylate + NAD+ + 2 H2O <=> L-Glutamate + NADH + H+ (R00707, EC 1.2.1.88). Catalysed by 1-pyrroline-5-carboxylate dehydrogenase: IJ21_26840.
* L-1-Pyrroline-3-hydroxy-5-carboxylate => Hydroxyproline. Hydroxyproline + NAD+ <=> L-1-Pyrroline-3-hydroxy-5-carboxylate + NADH + H+ (R03291, EC 1.5.1.2). Catalysed by pyrroline-5-carboxylate reductase: IJ21_24240.
* L-1-Pyrroline-3-hydroxy-5-carboxylate => Hydroxyproline. Hydroxyproline + NADP+ <=> L-1-Pyrroline-3-hydroxy-5-carboxylate + NADPH + H+ (R03293, EC 1.5.1.2). Catalysed by pyrroline-5-carboxylate reductase: IJ21_24240.
* L-4-Hydroxyglutamate semialdehyde => L-erythro-4-Hydroxyglutamate. L-erythro-4-Hydroxyglutamate + NADH + H+ <=> L-4-Hydroxyglutamate semialdehyde + NAD+ + H2O (R05051, EC 1.2.1.88). Catalysed by 1-pyrroline-5-carboxylate dehydrogenase: IJ21_26840.
* L-1-Pyrroline-3-hydroxy-5-carboxylate => L-erythro-4-Hydroxyglutamate. L-1-Pyrroline-3-hydroxy-5-carboxylate + NAD+ + 2 H2O <=> L-erythro-4-Hydroxyglutamate + NADH + H+ (R04444, EC 1.2.1.88). Catalysed by 1-pyrroline-5-carboxylate dehydrogenase: IJ21_26840.
* L-1-Pyrroline-3-hydroxy-5-carboxylate => L-erythro-4-Hydroxyglutamate. L-1-Pyrroline-3-hydroxy-5-carboxylate + NADP+ + 2 H2O <=> L-erythro-4-Hydroxyglutamate + NADPH + H+ (R04445, EC 1.2.1.88). Catalysed by 1-pyrroline-5-carboxylate dehydrogenase: IJ21_26840.

Compounds on the reference map, across all species
Peptide; S-Adenosyl-L-methionine; Pyruvate; L-Glutamate; Glyoxylate; L-Arginine; L-Ornithine; Urea; Putrescine; L-Proline; Agmatine; Sarcosine; p-Coumaroyl-CoA; Creatine; Spermidine; 4-Aminobutanoate; Feruloyl-CoA; 5-Aminopentanoate; N-Carbamoylputrescine; L-Aspartate 4-semialdehyde; Nitric oxide; 4-Aminobutyraldehyde; Guanidinoacetate; Spermine; D-Proline; Creatinine; Homocarnosine; 1,3-Diaminopropane; 4-Guanidinobutanoate; N-Carbamoylsarcosine; 5-Amino-2-oxopentanoic acid; S-Adenosylmethioninamine; Hydroxyproline; L-Glutamate 5-semialdehyde; N-Acetyl-L-glutamate 5-semialdehyde; Nopaline; Phosphocreatine; N-Methylhydantoin; 4-Guanidinobutanal; N-Acetylputrescine; 4-Acetamidobutanoate; 4-Guanidinobutanamide; Phosphoguanidinoacetate; L-Glutamyl 5-phosphate; N2-Succinyl-L-arginine; Norspermidine; N2-Succinyl-L-ornithine; 1-Pyrroline-2-carboxylate; 5-Guanidino-2-oxopentanoate; (S)-1-Pyrroline-5-carboxylate; Octopine; L-1-Pyrroline-3-hydroxy-5-carboxylate; trans-3-Hydroxy-L-proline; N-Succinyl-L-glutamate; N-Succinyl-L-glutamate 5-semialdehyde; N(omega)-Hydroxyarginine; N4-Acetylaminobutanal; L-4-Hydroxyglutamate semialdehyde; L-Arginine phosphate; (4R)-4-Hydroxy-2-oxoglutarate; L-erythro-4-Hydroxyglutamate; Feruloylputrescine; gamma-L-Glutamylputrescine; gamma-Glutamyl-gamma-aminobutyraldehyde; 4-(L-gamma-Glutamylamino)butanoate; Carboxyspermidine; Carboxynorspermidine; p-Coumaroylputrescine; cis-3-Hydroxy-L-proline

Modules complete in this genome
* Proline biosynthesis, glutamate => proline (M00015)
* Proline degradation, proline => glutamate (M00970)

Related pathways
* Citrate cycle (TCA cycle); Arginine biosynthesis; Alanine, aspartate and glutamate metabolism; Glycine, serine and threonine metabolism; Cysteine and methionine metabolism; Lysine degradation; beta-Alanine metabolism; D-Amino acid metabolism; Glutathione metabolism; Glyoxylate and dicarboxylate metabolism; Butanoate metabolism; Pantothenate and CoA biosynthesis
